Fatty acid oxidation in Homo sapiens (part 6 of 7)
Subsystem of ecModel_batch (SysBioChalmers/EnzymeConstrained_humanModels), a genome-scale metabolic model of Homo sapiens. It holds 1024 reactions and 59 genes.

757. Peroxisomal Acyl Coenzyme A Thioesterase (No1) (PTE3xNo1)
   H2O [peroxisome] + Pristanoyl Coenzyme A [peroxisome] + 8.4175e-07 prot_P49753 [extracellular] => CoA [peroxisome] + H+ [peroxisome] + pristanic acid [peroxisome]
   Genes: ACOT2

758. Long-Chain-Fatty-Acid- Coenzyme A Ligase (arm) (arm_RE3074X)
   ATP + CoA + pristanic acid => pmet_RE3074X  (peroxisome)
   Genes: ACSL4 or ACSL3 or ACSL1

759. Long-Chain-Fatty-Acid- Coenzyme A Ligase (No1) (RE3074XNo1)
   0.0095785 prot_O60488 [extracellular] + pmet_RE3074X [peroxisome] => (2S)-pristanoyl-CoA [peroxisome] + AMP [peroxisome] + PPi [peroxisome]
   Genes: ACSL4

760. Long-Chain-Fatty-Acid- Coenzyme A Ligase (reversible) (arm) (arm_RE3074X_REV)
   (2S)-pristanoyl-CoA + AMP + PPi => pmet_RE3074X_REV  (peroxisome)
   Genes: ACSL4 or ACSL3 or ACSL1

761. Long-Chain-Fatty-Acid- Coenzyme A Ligase (reversible) (No1) (RE3074X_REVNo1)
   0.00023148 prot_O60488 [extracellular] + pmet_RE3074X_REV [peroxisome] => ATP [peroxisome] + CoA [peroxisome] + pristanic acid [peroxisome]
   Genes: ACSL4

762. Long-Chain-Fatty-Acid- Coenzyme A Ligase (reversible) (No2) (RE3074X_REVNo2)
   0.00023148 prot_O95573 [extracellular] + pmet_RE3074X_REV [peroxisome] => ATP [peroxisome] + CoA [peroxisome] + pristanic acid [peroxisome]
   Genes: ACSL3

763. Long-Chain-Fatty-Acid- Coenzyme A Ligase (reversible) (No3) (RE3074X_REVNo3)
   0.00023148 prot_P33121 [extracellular] + pmet_RE3074X_REV [peroxisome] => ATP [peroxisome] + CoA [peroxisome] + pristanic acid [peroxisome]
   Genes: ACSL1

764. Long-Chain-Fatty-Acid- Coenzyme A Ligase (No2) (RE3074XNo2)
   0.0095785 prot_O95573 [extracellular] + pmet_RE3074X [peroxisome] => (2S)-pristanoyl-CoA [peroxisome] + AMP [peroxisome] + PPi [peroxisome]
   Genes: ACSL3

765. Long-Chain-Fatty-Acid- Coenzyme A Ligase (No3) (RE3074XNo3)
   0.0095785 prot_P33121 [extracellular] + pmet_RE3074X [peroxisome] => (2S)-pristanoyl-CoA [peroxisome] + AMP [peroxisome] + PPi [peroxisome]
   Genes: ACSL1

766. Peroxisomal Acyl Coenzyme A Thioesterase (No1) (PTE4xNo1)
   H2O [peroxisome] + phytanoyl-CoA [peroxisome] + 8.4175e-07 prot_P49753 [extracellular] => CoA [peroxisome] + H+ [peroxisome] + Phytanate [peroxisome]
   Genes: ACOT2

767. Long-Chain-Fatty-Acid---Coa Ligase (arm) (arm_r1251)
   ATP + CoA + palmitolate => pmet_r1251  (endoplasmic reticulum)
   Genes: ACSL4 or ACSL3 or ACSL1

768. Long-Chain-Fatty-Acid---Coa Ligase (No1) (r1251No1)
   0.0095785 prot_O60488 [extracellular] + pmet_r1251 [endoplasmic reticulum] => AMP [endoplasmic reticulum] + PPi [endoplasmic reticulum] + (2E)-hexadecenoyl-CoA [endoplasmic reticulum]
   Genes: ACSL4

769. Long-Chain-Fatty-Acid---Coa Ligase (No2) (r1251No2)
   0.0095785 prot_O95573 [extracellular] + pmet_r1251 [endoplasmic reticulum] => AMP [endoplasmic reticulum] + PPi [endoplasmic reticulum] + (2E)-hexadecenoyl-CoA [endoplasmic reticulum]
   Genes: ACSL3

770. Long-Chain-Fatty-Acid---Coa Ligase (No3) (r1251No3)
   0.0095785 prot_P33121 [extracellular] + pmet_r1251 [endoplasmic reticulum] => AMP [endoplasmic reticulum] + PPi [endoplasmic reticulum] + (2E)-hexadecenoyl-CoA [endoplasmic reticulum]
   Genes: ACSL1

771. Long-Chain-Fatty-Acid---Coa Ligase (arm) (arm_r1252)
   ATP + CoA + palmitolate => pmet_r1252  (cytosol)
   Genes: ACSL4 or ACSL3 or ACSL1

772. Long-Chain-Fatty-Acid---Coa Ligase (No1) (r1252No1)
   0.0095785 prot_O60488 [extracellular] + pmet_r1252 [cytosol] => AMP [cytosol] + PPi [cytosol] + (2E)-hexadecenoyl-CoA [cytosol]
   Genes: ACSL4

773. Long-Chain-Fatty-Acid---Coa Ligase (No2) (r1252No2)
   0.0095785 prot_O95573 [extracellular] + pmet_r1252 [cytosol] => AMP [cytosol] + PPi [cytosol] + (2E)-hexadecenoyl-CoA [cytosol]
   Genes: ACSL3

774. Long-Chain-Fatty-Acid---Coa Ligase (No3) (r1252No3)
   0.0095785 prot_P33121 [extracellular] + pmet_r1252 [cytosol] => AMP [cytosol] + PPi [cytosol] + (2E)-hexadecenoyl-CoA [cytosol]
   Genes: ACSL1

775. Long-Chain-Fatty-Acid---Coa Ligase (arm) (arm_r1253)
   ATP + CoA + 8 H+ + stearidonic acid => pmet_r1253  (endoplasmic reticulum)
   Genes: ACSL4 or ACSL3 or ACSL1

776. Long-Chain-Fatty-Acid---Coa Ligase (No1) (r1253No1)
   0.0095785 prot_O60488 [extracellular] + pmet_r1253 [endoplasmic reticulum] => AMP [endoplasmic reticulum] + PPi [endoplasmic reticulum] + stearoyl-CoA [endoplasmic reticulum]
   Genes: ACSL4

777. Long-Chain-Fatty-Acid---Coa Ligase (No2) (r1253No2)
   0.0095785 prot_O95573 [extracellular] + pmet_r1253 [endoplasmic reticulum] => AMP [endoplasmic reticulum] + PPi [endoplasmic reticulum] + stearoyl-CoA [endoplasmic reticulum]
   Genes: ACSL3

778. Long-Chain-Fatty-Acid---Coa Ligase (No3) (r1253No3)
   0.0095785 prot_P33121 [extracellular] + pmet_r1253 [endoplasmic reticulum] => AMP [endoplasmic reticulum] + PPi [endoplasmic reticulum] + stearoyl-CoA [endoplasmic reticulum]
   Genes: ACSL1

779. Long-Chain-Fatty-Acid---Coa Ligase (arm) (arm_r1259)
   ATP + CoA + linolenate => pmet_r1259  (endoplasmic reticulum)
   Genes: ACSL4 or ACSL3 or ACSL1

780. Long-Chain-Fatty-Acid---Coa Ligase (No1) (r1259No1)
   0.0095785 prot_O60488 [extracellular] + pmet_r1259 [endoplasmic reticulum] => AMP [endoplasmic reticulum] + gamma-linolenoyl-CoA [endoplasmic reticulum] + PPi [endoplasmic reticulum]
   Genes: ACSL4

781. Long-Chain-Fatty-Acid---Coa Ligase (No2) (r1259No2)
   0.0095785 prot_O95573 [extracellular] + pmet_r1259 [endoplasmic reticulum] => AMP [endoplasmic reticulum] + gamma-linolenoyl-CoA [endoplasmic reticulum] + PPi [endoplasmic reticulum]
   Genes: ACSL3

782. Long-Chain-Fatty-Acid---Coa Ligase (No3) (r1259No3)
   0.0095785 prot_P33121 [extracellular] + pmet_r1259 [endoplasmic reticulum] => AMP [endoplasmic reticulum] + gamma-linolenoyl-CoA [endoplasmic reticulum] + PPi [endoplasmic reticulum]
   Genes: ACSL1

783. Long-Chain-Acyl Coenzyme A Dehydrogenase (arm) (arm_r1481)
   3-oxooleoyl-CoA + CoA => pmet_r1481  (mitochondria)
   Genes: (HADHB and ACAA2) or (ACAA1 and HADHB)

784. Long-Chain-Acyl Coenzyme A Dehydrogenase (No1) (r1481No1)
   1.8769e-05 prot_P42765 [extracellular] + 1.8769e-05 prot_P55084 [extracellular] + pmet_r1481 [mitochondria] => acetyl-CoA [mitochondria] + palmitoleoyl-CoA [mitochondria]
   Genes: HADHB and ACAA2

785. Long-Chain-Acyl Coenzyme A Dehydrogenase (No2) (r1481No2)
   1.8769e-05 prot_P55084 [extracellular] + 1.8769e-05 prot_P09110 [extracellular] + pmet_r1481 [mitochondria] => acetyl-CoA [mitochondria] + palmitoleoyl-CoA [mitochondria]
   Genes: ACAA1 and HADHB

786. Long-Chain-Fatty-Acid- Coenzyme A Ligase (arm) (arm_RE2912M)
   ATP + CoA + palmitolate => pmet_RE2912M  (mitochondria)
   Genes: ACSL4 or ACSL3 or ACSL1

787. Long-Chain-Fatty-Acid- Coenzyme A Ligase (No1) (RE2912MNo1)
   0.0095785 prot_O60488 [extracellular] + pmet_RE2912M [mitochondria] => AMP [mitochondria] + palmitoleoyl-CoA [mitochondria] + PPi [mitochondria]
   Genes: ACSL4

788. Long-Chain-Fatty-Acid- Coenzyme A Ligase (No2) (RE2912MNo2)
   0.0095785 prot_O95573 [extracellular] + pmet_RE2912M [mitochondria] => AMP [mitochondria] + palmitoleoyl-CoA [mitochondria] + PPi [mitochondria]
   Genes: ACSL3

789. Long-Chain-Fatty-Acid- Coenzyme A Ligase (No3) (RE2912MNo3)
   0.0095785 prot_P33121 [extracellular] + pmet_RE2912M [mitochondria] => AMP [mitochondria] + palmitoleoyl-CoA [mitochondria] + PPi [mitochondria]
   Genes: ACSL1

790. Acyl Coenzyme A Oxidase (No1) (RE2998MNo1)
   cis,cis-myristo-5,8-dienoyl-CoA [mitochondria] + O2 [mitochondria] + 12.8601 prot_Q15067 [extracellular] => H2O2 [mitochondria] + trans-2-cis,cis-5,8-tetradecatrienoyl-CoA [mitochondria]
   Genes: ACOX1

791. RE3110R (arm) (arm_RE3110R)
   (6Z,9Z,12Z,15Z)-octadecatetraenoyl-CoA + H+ + malonyl-CoA => pmet_RE3110R  (endoplasmic reticulum)
   Genes: ELOVL5 or ELOVL1 or ELOVL6 or ELOVL2

792. RE3110R (No1) (RE3110RNo1)
   0.00010288 prot_Q9NYP7 [extracellular] + pmet_RE3110R [endoplasmic reticulum] => CO2 [endoplasmic reticulum] + CoA [endoplasmic reticulum] + 3-keto-eicosa-8,11,14,17-all-cis-tetraenoyl-CoA [endoplasmic reticulum]
   Genes: ELOVL5

793. RE3112R (No1) (RE3112RNo1)
   H+ [endoplasmic reticulum] + NADPH [endoplasmic reticulum] + 3-keto-eicosa-8,11,14,17-all-cis-tetraenoyl-CoA [endoplasmic reticulum] + 3.8052e-06 prot_Q9BW60 [extracellular] => NADP+ [endoplasmic reticulum] + 3(S)-hydroxy-all-cis-8,11,14,17-eicosatetraenoyl-CoA [endoplasmic reticulum]
   Genes: ELOVL1

794. RE3113R (No1) (RE3113RNo1)
   3(S)-hydroxy-all-cis-8,11,14,17-eicosatetraenoyl-CoA [endoplasmic reticulum] + 1.4172e-07 prot_Q9BW60 [extracellular] => H2O [endoplasmic reticulum] + eicosa-(2E,8Z,11Z,14Z,17Z)-pentaenoyl-CoA [endoplasmic reticulum]
   Genes: ELOVL1

795. RE3106R (No1) (RE3106RNo1)
   H+ [endoplasmic reticulum] + NADPH [endoplasmic reticulum] + eicosa-(2E,8Z,11Z,14Z,17Z)-pentaenoyl-CoA [endoplasmic reticulum] + 3.8052e-06 prot_Q9BW60 [extracellular] => (8Z,11Z,14Z,17Z)-eicosatetraenoyl-CoA [endoplasmic reticulum] + NADP+ [endoplasmic reticulum]
   Genes: ELOVL1

796. RE3170R (arm) (arm_RE3170R)
   (8Z,11Z,14Z,17Z)-eicosatetraenoyl-CoA + H+ + malonyl-CoA => pmet_RE3170R  (endoplasmic reticulum)
   Genes: ELOVL5 or ELOVL1 or ELOVL6 or ELOVL2

797. RE3170R (No1) (RE3170RNo1)
   0.00010288 prot_Q9NYP7 [extracellular] + pmet_RE3170R [endoplasmic reticulum] => CO2 [endoplasmic reticulum] + CoA [endoplasmic reticulum] + 3-oxo-docosa-10,13,16,19-all-cis-tetraenoyl-CoA [endoplasmic reticulum]
   Genes: ELOVL5

798. RE3171R (No1) (RE3171RNo1)
   H+ [endoplasmic reticulum] + NADPH [endoplasmic reticulum] + 3-oxo-docosa-10,13,16,19-all-cis-tetraenoyl-CoA [endoplasmic reticulum] + 3.8052e-06 prot_Q9BW60 [extracellular] => NADP+ [endoplasmic reticulum] + 3(S)-hydroxy-docosa-10,13,16,19-all-cis-tetraenoyl-CoA [endoplasmic reticulum]
   Genes: ELOVL1

799. RE3172R (No1) (RE3172RNo1)
   3(S)-hydroxy-docosa-10,13,16,19-all-cis-tetraenoyl-CoA [endoplasmic reticulum] + 1.4172e-07 prot_Q9BW60 [extracellular] => H2O [endoplasmic reticulum] + trans,cis,cis,cis,cis-2,10,13,16,19-docosapentaenoyl-CoA [endoplasmic reticulum]
   Genes: ELOVL1

800. RE3169R (No1) (RE3169RNo1)
   H+ [endoplasmic reticulum] + NADPH [endoplasmic reticulum] + trans,cis,cis,cis,cis-2,10,13,16,19-docosapentaenoyl-CoA [endoplasmic reticulum] + 3.8052e-06 prot_Q9BW60 [extracellular] => 10,13,16,19-docosatetraenoyl-CoA [endoplasmic reticulum] + NADP+ [endoplasmic reticulum]
   Genes: ELOVL1

801. RE3174R (arm) (arm_RE3174R)
   10,13,16,19-docosatetraenoyl-CoA + H+ + malonyl-CoA => pmet_RE3174R  (endoplasmic reticulum)
   Genes: ELOVL5 or ELOVL1 or ELOVL6 or ELOVL2

802. RE3174R (No1) (RE3174RNo1)
   0.00010288 prot_Q9NYP7 [extracellular] + pmet_RE3174R [endoplasmic reticulum] => CO2 [endoplasmic reticulum] + CoA [endoplasmic reticulum] + 3-oxo-tetracosa-12,15,18,21-all-cis-tetraenoyl-CoA [endoplasmic reticulum]
   Genes: ELOVL5

803. RE3175R (No1) (RE3175RNo1)
   H+ [endoplasmic reticulum] + NADPH [endoplasmic reticulum] + 3-oxo-tetracosa-12,15,18,21-all-cis-tetraenoyl-CoA [endoplasmic reticulum] + 3.8052e-06 prot_Q9BW60 [extracellular] => NADP+ [endoplasmic reticulum] + 3(S)-hydroxy-tetracosa-12,15,18,21-all-cis-tetraenoyl-CoA [endoplasmic reticulum]
   Genes: ELOVL1

804. RE3176R (No1) (RE3176RNo1)
   3(S)-hydroxy-tetracosa-12,15,18,21-all-cis-tetraenoyl-CoA [endoplasmic reticulum] + 1.4172e-07 prot_Q9BW60 [extracellular] => H2O [endoplasmic reticulum] + trans,cis,cis,cis,cis-2,12,15,18,21-tetracosapentaenoyl-CoA [endoplasmic reticulum]
   Genes: ELOVL1

805. RE3173R (No1) (RE3173RNo1)
   H+ [endoplasmic reticulum] + NADPH [endoplasmic reticulum] + trans,cis,cis,cis,cis-2,12,15,18,21-tetracosapentaenoyl-CoA [endoplasmic reticulum] + 3.8052e-06 prot_Q9BW60 [extracellular] => 12,15,18,21-tetracosatetraenoyl-CoA [endoplasmic reticulum] + NADP+ [endoplasmic reticulum]
   Genes: ELOVL1

806. RE3173R (reversible) (No1) (RE3173R_REVNo1)
   12,15,18,21-tetracosatetraenoyl-CoA [endoplasmic reticulum] + NADP+ [endoplasmic reticulum] + 1.4172e-07 prot_Q9BW60 [extracellular] => H+ [endoplasmic reticulum] + NADPH [endoplasmic reticulum] + trans,cis,cis,cis,cis-2,12,15,18,21-tetracosapentaenoyl-CoA [endoplasmic reticulum]
   Genes: ELOVL1

807. RE3176R (reversible) (No1) (RE3176R_REVNo1)
   H2O [endoplasmic reticulum] + trans,cis,cis,cis,cis-2,12,15,18,21-tetracosapentaenoyl-CoA [endoplasmic reticulum] + 1.4172e-07 prot_Q9BW60 [extracellular] => 3(S)-hydroxy-tetracosa-12,15,18,21-all-cis-tetraenoyl-CoA [endoplasmic reticulum]
   Genes: ELOVL1

808. RE3175R (reversible) (No1) (RE3175R_REVNo1)
   NADP+ [endoplasmic reticulum] + 3(S)-hydroxy-tetracosa-12,15,18,21-all-cis-tetraenoyl-CoA [endoplasmic reticulum] + 1.4172e-07 prot_Q9BW60 [extracellular] => H+ [endoplasmic reticulum] + NADPH [endoplasmic reticulum] + 3-oxo-tetracosa-12,15,18,21-all-cis-tetraenoyl-CoA [endoplasmic reticulum]
   Genes: ELOVL1

809. RE3174R (No2) (RE3174RNo2)
   0.00010288 prot_Q9BW60 [extracellular] + pmet_RE3174R [endoplasmic reticulum] => CO2 [endoplasmic reticulum] + CoA [endoplasmic reticulum] + 3-oxo-tetracosa-12,15,18,21-all-cis-tetraenoyl-CoA [endoplasmic reticulum]
   Genes: ELOVL1

810. RE3174R (No3) (RE3174RNo3)
   0.00010288 prot_Q9H5J4 [extracellular] + pmet_RE3174R [endoplasmic reticulum] => CO2 [endoplasmic reticulum] + CoA [endoplasmic reticulum] + 3-oxo-tetracosa-12,15,18,21-all-cis-tetraenoyl-CoA [endoplasmic reticulum]
   Genes: ELOVL6

811. RE3174R (No4) (RE3174RNo4)
   0.00010288 prot_Q9NXB9 [extracellular] + pmet_RE3174R [endoplasmic reticulum] => CO2 [endoplasmic reticulum] + CoA [endoplasmic reticulum] + 3-oxo-tetracosa-12,15,18,21-all-cis-tetraenoyl-CoA [endoplasmic reticulum]
   Genes: ELOVL2

812. RE3169R (reversible) (No1) (RE3169R_REVNo1)
   10,13,16,19-docosatetraenoyl-CoA [endoplasmic reticulum] + NADP+ [endoplasmic reticulum] + 1.4172e-07 prot_Q9BW60 [extracellular] => H+ [endoplasmic reticulum] + NADPH [endoplasmic reticulum] + trans,cis,cis,cis,cis-2,10,13,16,19-docosapentaenoyl-CoA [endoplasmic reticulum]
   Genes: ELOVL1

813. RE3172R (reversible) (No1) (RE3172R_REVNo1)
   H2O [endoplasmic reticulum] + trans,cis,cis,cis,cis-2,10,13,16,19-docosapentaenoyl-CoA [endoplasmic reticulum] + 1.4172e-07 prot_Q9BW60 [extracellular] => 3(S)-hydroxy-docosa-10,13,16,19-all-cis-tetraenoyl-CoA [endoplasmic reticulum]
   Genes: ELOVL1

814. RE3171R (reversible) (No1) (RE3171R_REVNo1)
   NADP+ [endoplasmic reticulum] + 3(S)-hydroxy-docosa-10,13,16,19-all-cis-tetraenoyl-CoA [endoplasmic reticulum] + 1.4172e-07 prot_Q9BW60 [extracellular] => H+ [endoplasmic reticulum] + NADPH [endoplasmic reticulum] + 3-oxo-docosa-10,13,16,19-all-cis-tetraenoyl-CoA [endoplasmic reticulum]
   Genes: ELOVL1

815. RE3170R (No2) (RE3170RNo2)
   0.00010288 prot_Q9BW60 [extracellular] + pmet_RE3170R [endoplasmic reticulum] => CO2 [endoplasmic reticulum] + CoA [endoplasmic reticulum] + 3-oxo-docosa-10,13,16,19-all-cis-tetraenoyl-CoA [endoplasmic reticulum]
   Genes: ELOVL1

816. RE3170R (No3) (RE3170RNo3)
   0.00010288 prot_Q9H5J4 [extracellular] + pmet_RE3170R [endoplasmic reticulum] => CO2 [endoplasmic reticulum] + CoA [endoplasmic reticulum] + 3-oxo-docosa-10,13,16,19-all-cis-tetraenoyl-CoA [endoplasmic reticulum]
   Genes: ELOVL6

817. RE3170R (No4) (RE3170RNo4)
   0.00010288 prot_Q9NXB9 [extracellular] + pmet_RE3170R [endoplasmic reticulum] => CO2 [endoplasmic reticulum] + CoA [endoplasmic reticulum] + 3-oxo-docosa-10,13,16,19-all-cis-tetraenoyl-CoA [endoplasmic reticulum]
   Genes: ELOVL2

818. RE3106R (reversible) (No1) (RE3106R_REVNo1)
   (8Z,11Z,14Z,17Z)-eicosatetraenoyl-CoA [endoplasmic reticulum] + NADP+ [endoplasmic reticulum] + 1.4172e-07 prot_Q9BW60 [extracellular] => H+ [endoplasmic reticulum] + NADPH [endoplasmic reticulum] + eicosa-(2E,8Z,11Z,14Z,17Z)-pentaenoyl-CoA [endoplasmic reticulum]
   Genes: ELOVL1

819. RE3113R (reversible) (No1) (RE3113R_REVNo1)
   H2O [endoplasmic reticulum] + eicosa-(2E,8Z,11Z,14Z,17Z)-pentaenoyl-CoA [endoplasmic reticulum] + 1.4172e-07 prot_Q9BW60 [extracellular] => 3(S)-hydroxy-all-cis-8,11,14,17-eicosatetraenoyl-CoA [endoplasmic reticulum]
   Genes: ELOVL1

820. RE3112R (reversible) (No1) (RE3112R_REVNo1)
   NADP+ [endoplasmic reticulum] + 3(S)-hydroxy-all-cis-8,11,14,17-eicosatetraenoyl-CoA [endoplasmic reticulum] + 1.4172e-07 prot_Q9BW60 [extracellular] => H+ [endoplasmic reticulum] + NADPH [endoplasmic reticulum] + 3-keto-eicosa-8,11,14,17-all-cis-tetraenoyl-CoA [endoplasmic reticulum]
   Genes: ELOVL1

821. RE3110R (No2) (RE3110RNo2)
   0.00010288 prot_Q9BW60 [extracellular] + pmet_RE3110R [endoplasmic reticulum] => CO2 [endoplasmic reticulum] + CoA [endoplasmic reticulum] + 3-keto-eicosa-8,11,14,17-all-cis-tetraenoyl-CoA [endoplasmic reticulum]
   Genes: ELOVL1

822. RE3110R (No3) (RE3110RNo3)
   0.00010288 prot_Q9H5J4 [extracellular] + pmet_RE3110R [endoplasmic reticulum] => CO2 [endoplasmic reticulum] + CoA [endoplasmic reticulum] + 3-keto-eicosa-8,11,14,17-all-cis-tetraenoyl-CoA [endoplasmic reticulum]
   Genes: ELOVL6

823. RE3110R (No4) (RE3110RNo4)
   0.00010288 prot_Q9NXB9 [extracellular] + pmet_RE3110R [endoplasmic reticulum] => CO2 [endoplasmic reticulum] + CoA [endoplasmic reticulum] + 3-keto-eicosa-8,11,14,17-all-cis-tetraenoyl-CoA [endoplasmic reticulum]
   Genes: ELOVL2

824. RE3120R (arm) (arm_RE3120R)
   (5Z,8Z,11Z,14Z,17Z)-eicosapentaenoyl-CoA + H+ + malonyl-CoA => pmet_RE3120R  (endoplasmic reticulum)
   Genes: ELOVL5 or ELOVL1 or ELOVL6 or ELOVL2

825. RE3120R (No1) (RE3120RNo1)
   0.00010288 prot_Q9NYP7 [extracellular] + pmet_RE3120R [endoplasmic reticulum] => CO2 [endoplasmic reticulum] + CoA [endoplasmic reticulum] + 3-oxo-docosa-7,10,13,16,19-all-cis-pentaenoyl-CoA [endoplasmic reticulum]
   Genes: ELOVL5

826. RE3121R (No1) (RE3121RNo1)
   H+ [endoplasmic reticulum] + NADPH [endoplasmic reticulum] + 3-oxo-docosa-7,10,13,16,19-all-cis-pentaenoyl-CoA [endoplasmic reticulum] + 3.8052e-06 prot_Q9BW60 [extracellular] => NADP+ [endoplasmic reticulum] + 3(S)-hydroxy-docosa-7,10,13,16,19-all-cis-pentaenoyl-CoA [endoplasmic reticulum]
   Genes: ELOVL1

827. RE3122R (No1) (RE3122RNo1)
   3(S)-hydroxy-docosa-7,10,13,16,19-all-cis-pentaenoyl-CoA [endoplasmic reticulum] + 1.4172e-07 prot_Q9BW60 [extracellular] => H2O [endoplasmic reticulum] + 2-trans-7,10,13,16,19-all-cis-docosahexaenoyl-CoA [endoplasmic reticulum]
   Genes: ELOVL1

828. RE3119R (No1) (RE3119RNo1)
   H+ [endoplasmic reticulum] + NADPH [endoplasmic reticulum] + 2-trans-7,10,13,16,19-all-cis-docosahexaenoyl-CoA [endoplasmic reticulum] + 3.8052e-06 prot_Q9BW60 [extracellular] => (7Z,10Z,13Z,16Z,19Z)-docosapentaenoyl-CoA [endoplasmic reticulum] + NADP+ [endoplasmic reticulum]
   Genes: ELOVL1

829. RE3119R (reversible) (No1) (RE3119R_REVNo1)
   (7Z,10Z,13Z,16Z,19Z)-docosapentaenoyl-CoA [endoplasmic reticulum] + NADP+ [endoplasmic reticulum] + 1.4172e-07 prot_Q9BW60 [extracellular] => H+ [endoplasmic reticulum] + NADPH [endoplasmic reticulum] + 2-trans-7,10,13,16,19-all-cis-docosahexaenoyl-CoA [endoplasmic reticulum]
   Genes: ELOVL1

830. RE3122R (reversible) (No1) (RE3122R_REVNo1)
   H2O [endoplasmic reticulum] + 2-trans-7,10,13,16,19-all-cis-docosahexaenoyl-CoA [endoplasmic reticulum] + 1.4172e-07 prot_Q9BW60 [extracellular] => 3(S)-hydroxy-docosa-7,10,13,16,19-all-cis-pentaenoyl-CoA [endoplasmic reticulum]
   Genes: ELOVL1

831. RE3121R (reversible) (No1) (RE3121R_REVNo1)
   NADP+ [endoplasmic reticulum] + 3(S)-hydroxy-docosa-7,10,13,16,19-all-cis-pentaenoyl-CoA [endoplasmic reticulum] + 1.4172e-07 prot_Q9BW60 [extracellular] => H+ [endoplasmic reticulum] + NADPH [endoplasmic reticulum] + 3-oxo-docosa-7,10,13,16,19-all-cis-pentaenoyl-CoA [endoplasmic reticulum]
   Genes: ELOVL1

832. RE3120R (No2) (RE3120RNo2)
   0.00010288 prot_Q9BW60 [extracellular] + pmet_RE3120R [endoplasmic reticulum] => CO2 [endoplasmic reticulum] + CoA [endoplasmic reticulum] + 3-oxo-docosa-7,10,13,16,19-all-cis-pentaenoyl-CoA [endoplasmic reticulum]
   Genes: ELOVL1

833. RE3120R (No3) (RE3120RNo3)
   0.00010288 prot_Q9H5J4 [extracellular] + pmet_RE3120R [endoplasmic reticulum] => CO2 [endoplasmic reticulum] + CoA [endoplasmic reticulum] + 3-oxo-docosa-7,10,13,16,19-all-cis-pentaenoyl-CoA [endoplasmic reticulum]
   Genes: ELOVL6

834. RE3120R (No4) (RE3120RNo4)
   0.00010288 prot_Q9NXB9 [extracellular] + pmet_RE3120R [endoplasmic reticulum] => CO2 [endoplasmic reticulum] + CoA [endoplasmic reticulum] + 3-oxo-docosa-7,10,13,16,19-all-cis-pentaenoyl-CoA [endoplasmic reticulum]
   Genes: ELOVL2

835. RE3161R (arm) (arm_RE3161R)
   H+ + linoleoyl-CoA + malonyl-CoA => pmet_RE3161R  (endoplasmic reticulum)
   Genes: ELOVL5 or ELOVL1 or ELOVL6 or ELOVL2

836. RE3161R (No1) (RE3161RNo1)
   0.00010288 prot_Q9NYP7 [extracellular] + pmet_RE3161R [endoplasmic reticulum] => CO2 [endoplasmic reticulum] + CoA [endoplasmic reticulum] + 3-oxoeicosa-cis,cis-11,14-dienoyl-CoA [endoplasmic reticulum]
   Genes: ELOVL5

837. RE3162R (No1) (RE3162RNo1)
   H+ [endoplasmic reticulum] + NADPH [endoplasmic reticulum] + 3-oxoeicosa-cis,cis-11,14-dienoyl-CoA [endoplasmic reticulum] + 3.8052e-06 prot_Q9BW60 [extracellular] => NADP+ [endoplasmic reticulum] + (3S)-hydroxy-eicosa-cis,cis-11,14-dienoyl-CoA [endoplasmic reticulum]
   Genes: ELOVL1

838. RE3163R (No1) (RE3163RNo1)
   (3S)-hydroxy-eicosa-cis,cis-11,14-dienoyl-CoA [endoplasmic reticulum] + 1.4172e-07 prot_Q9BW60 [extracellular] => H2O [endoplasmic reticulum] + trans,cis,cis-2,11,14-eicosatrienoyl-CoA [endoplasmic reticulum]
   Genes: ELOVL1

839. RE3164R (No1) (RE3164RNo1)
   H+ [endoplasmic reticulum] + NADPH [endoplasmic reticulum] + trans,cis,cis-2,11,14-eicosatrienoyl-CoA [endoplasmic reticulum] + 3.8052e-06 prot_Q9BW60 [extracellular] => (11Z,14Z)-eicosadienoyl-CoA [endoplasmic reticulum] + NADP+ [endoplasmic reticulum]
   Genes: ELOVL1

840. RE3164R (reversible) (No1) (RE3164R_REVNo1)
   (11Z,14Z)-eicosadienoyl-CoA [endoplasmic reticulum] + NADP+ [endoplasmic reticulum] + 1.4172e-07 prot_Q9BW60 [extracellular] => H+ [endoplasmic reticulum] + NADPH [endoplasmic reticulum] + trans,cis,cis-2,11,14-eicosatrienoyl-CoA [endoplasmic reticulum]
   Genes: ELOVL1

841. RE3163R (reversible) (No1) (RE3163R_REVNo1)
   H2O [endoplasmic reticulum] + trans,cis,cis-2,11,14-eicosatrienoyl-CoA [endoplasmic reticulum] + 1.4172e-07 prot_Q9BW60 [extracellular] => (3S)-hydroxy-eicosa-cis,cis-11,14-dienoyl-CoA [endoplasmic reticulum]
   Genes: ELOVL1

842. RE3162R (reversible) (No1) (RE3162R_REVNo1)
   NADP+ [endoplasmic reticulum] + (3S)-hydroxy-eicosa-cis,cis-11,14-dienoyl-CoA [endoplasmic reticulum] + 1.4172e-07 prot_Q9BW60 [extracellular] => H+ [endoplasmic reticulum] + NADPH [endoplasmic reticulum] + 3-oxoeicosa-cis,cis-11,14-dienoyl-CoA [endoplasmic reticulum]
   Genes: ELOVL1

843. RE3161R (No2) (RE3161RNo2)
   0.00010288 prot_Q9BW60 [extracellular] + pmet_RE3161R [endoplasmic reticulum] => CO2 [endoplasmic reticulum] + CoA [endoplasmic reticulum] + 3-oxoeicosa-cis,cis-11,14-dienoyl-CoA [endoplasmic reticulum]
   Genes: ELOVL1

844. RE3161R (No3) (RE3161RNo3)
   0.00010288 prot_Q9H5J4 [extracellular] + pmet_RE3161R [endoplasmic reticulum] => CO2 [endoplasmic reticulum] + CoA [endoplasmic reticulum] + 3-oxoeicosa-cis,cis-11,14-dienoyl-CoA [endoplasmic reticulum]
   Genes: ELOVL6

845. RE3161R (No4) (RE3161RNo4)
   0.00010288 prot_Q9NXB9 [extracellular] + pmet_RE3161R [endoplasmic reticulum] => CO2 [endoplasmic reticulum] + CoA [endoplasmic reticulum] + 3-oxoeicosa-cis,cis-11,14-dienoyl-CoA [endoplasmic reticulum]
   Genes: ELOVL2

846. RE3165R (arm) (arm_RE3165R)
   dihomo-gamma-linolenoyl-CoA + H+ + malonyl-CoA => pmet_RE3165R  (endoplasmic reticulum)
   Genes: ELOVL5 or ELOVL1 or ELOVL6 or ELOVL2

847. RE3165R (No1) (RE3165RNo1)
   0.00010288 prot_Q9NYP7 [extracellular] + pmet_RE3165R [endoplasmic reticulum] => CO2 [endoplasmic reticulum] + CoA [endoplasmic reticulum] + 3-oxo-docosa-cis,cis,cis-10,13,16-trienoyl-CoA [endoplasmic reticulum]
   Genes: ELOVL5

848. RE3166R (No1) (RE3166RNo1)
   H+ [endoplasmic reticulum] + NADPH [endoplasmic reticulum] + 3-oxo-docosa-cis,cis,cis-10,13,16-trienoyl-CoA [endoplasmic reticulum] + 3.8052e-06 prot_Q9BW60 [extracellular] => NADP+ [endoplasmic reticulum] + 3(S)-hydroxy-10,13,16-all-cis-docosatrienoyl-CoA [endoplasmic reticulum]
   Genes: ELOVL1

849. RE3167R (No1) (RE3167RNo1)
   3(S)-hydroxy-10,13,16-all-cis-docosatrienoyl-CoA [endoplasmic reticulum] + 1.4172e-07 prot_Q9BW60 [extracellular] => H2O [endoplasmic reticulum] + trans,cis,cis,cis-2,10,13,16-docosatetraenoyl-CoA [endoplasmic reticulum]
   Genes: ELOVL1

850. RE3168R (No1) (RE3168RNo1)
   H+ [endoplasmic reticulum] + NADPH [endoplasmic reticulum] + trans,cis,cis,cis-2,10,13,16-docosatetraenoyl-CoA [endoplasmic reticulum] + 3.8052e-06 prot_Q9BW60 [extracellular] => 10,13,16-docosatrienoyl-CoA [endoplasmic reticulum] + NADP+ [endoplasmic reticulum]
   Genes: ELOVL1

851. RE3168R (reversible) (No1) (RE3168R_REVNo1)
   10,13,16-docosatrienoyl-CoA [endoplasmic reticulum] + NADP+ [endoplasmic reticulum] + 1.4172e-07 prot_Q9BW60 [extracellular] => H+ [endoplasmic reticulum] + NADPH [endoplasmic reticulum] + trans,cis,cis,cis-2,10,13,16-docosatetraenoyl-CoA [endoplasmic reticulum]
   Genes: ELOVL1

852. RE3167R (reversible) (No1) (RE3167R_REVNo1)
   H2O [endoplasmic reticulum] + trans,cis,cis,cis-2,10,13,16-docosatetraenoyl-CoA [endoplasmic reticulum] + 1.4172e-07 prot_Q9BW60 [extracellular] => 3(S)-hydroxy-10,13,16-all-cis-docosatrienoyl-CoA [endoplasmic reticulum]
   Genes: ELOVL1

853. RE3166R (reversible) (No1) (RE3166R_REVNo1)
   NADP+ [endoplasmic reticulum] + 3(S)-hydroxy-10,13,16-all-cis-docosatrienoyl-CoA [endoplasmic reticulum] + 1.4172e-07 prot_Q9BW60 [extracellular] => H+ [endoplasmic reticulum] + NADPH [endoplasmic reticulum] + 3-oxo-docosa-cis,cis,cis-10,13,16-trienoyl-CoA [endoplasmic reticulum]
   Genes: ELOVL1

854. RE3165R (No2) (RE3165RNo2)
   0.00010288 prot_Q9BW60 [extracellular] + pmet_RE3165R [endoplasmic reticulum] => CO2 [endoplasmic reticulum] + CoA [endoplasmic reticulum] + 3-oxo-docosa-cis,cis,cis-10,13,16-trienoyl-CoA [endoplasmic reticulum]
   Genes: ELOVL1

855. RE3165R (No3) (RE3165RNo3)
   0.00010288 prot_Q9H5J4 [extracellular] + pmet_RE3165R [endoplasmic reticulum] => CO2 [endoplasmic reticulum] + CoA [endoplasmic reticulum] + 3-oxo-docosa-cis,cis,cis-10,13,16-trienoyl-CoA [endoplasmic reticulum]
   Genes: ELOVL6

856. RE3165R (No4) (RE3165RNo4)
   0.00010288 prot_Q9NXB9 [extracellular] + pmet_RE3165R [endoplasmic reticulum] => CO2 [endoplasmic reticulum] + CoA [endoplasmic reticulum] + 3-oxo-docosa-cis,cis,cis-10,13,16-trienoyl-CoA [endoplasmic reticulum]
   Genes: ELOVL2

857. Absorption Or Uptake of 13-Docosenoic Acid into Cells (arm) (arm_DOCO13EFATP)
   ATP [cytosol] + cis-erucic acid [extracellular] + CoA [cytosol] => pmet_DOCO13EFATP [cytosol]
   Genes: SLC27A5 or SLC27A1 or SLC27A3 or SLC27A4

858. Absorption Or Uptake of 13-Docosenoic Acid into Cells (No1) (DOCO13EFATPNo1)
   0.00017815 prot_Q9Y2P5 [extracellular] + pmet_DOCO13EFATP [cytosol] => AMP [cytosol] + PPi [cytosol] + 13-Docosenoyl Coenzyme A [cytosol]
   Genes: SLC27A5

859. Absorption Or Uptake of 13-Docosenoic Acid into Cells (No2) (DOCO13EFATPNo2)
   4.6296e-05 prot_Q6PCB7 [extracellular] + pmet_DOCO13EFATP [cytosol] => AMP [cytosol] + PPi [cytosol] + 13-Docosenoyl Coenzyme A [cytosol]
   Genes: SLC27A1

860. Absorption Or Uptake of 13-Docosenoic Acid into Cells (No3) (DOCO13EFATPNo3)
   4.6296e-05 prot_Q5K4L6 [extracellular] + pmet_DOCO13EFATP [cytosol] => AMP [cytosol] + PPi [cytosol] + 13-Docosenoyl Coenzyme A [cytosol]
   Genes: SLC27A3

861. Absorption Or Uptake of 13-Docosenoic Acid into Cells (No4) (DOCO13EFATPNo4)
   4.6296e-05 prot_Q6P1M0 [extracellular] + pmet_DOCO13EFATP [cytosol] => AMP [cytosol] + PPi [cytosol] + 13-Docosenoyl Coenzyme A [cytosol]
   Genes: SLC27A4

862. Fatty Acid Beta Oxidation (C10:1->C8:0), Peroxisomal (No1) (FAOXC101C8xNo1)
   (2E)-decenoyl-CoA [peroxisome] + CoA [peroxisome] + H2O [peroxisome] + NAD+ [peroxisome] + 1.5288e-07 prot_Q08426 [extracellular] + 1.5288e-07 prot_P09110 [extracellular] + 1.5288e-07 prot_P51659 [extracellular] => acetyl-CoA [peroxisome] + H+ [peroxisome] + NADH [peroxisome] + octanoyl-CoA [peroxisome]
   Genes: ACAA1 and EHHADH and HSD17B4

863. Fatty Acid Beta Xoidation (C12:1->C10), Peroxisomal (No1) (FAOXC121C10xNo1)
   (2E)-dodecenoyl-CoA [peroxisome] + CoA [peroxisome] + H2O [peroxisome] + NAD+ [peroxisome] + 1.5288e-07 prot_Q08426 [extracellular] + 1.5288e-07 prot_P09110 [extracellular] + 1.5288e-07 prot_P51659 [extracellular] => acetyl-CoA [peroxisome] + decanoyl-CoA [peroxisome] + H+ [peroxisome] + NADH [peroxisome]
   Genes: ACAA1 and EHHADH and HSD17B4

864. Fatty Acid Beta Oxidation (C15Br->C13Br), Peroxisomal (No1) (FAOXC15BRC13BRxNo1)
   CoA [peroxisome] + H2O [peroxisome] + NAD+ [peroxisome] + O2 [peroxisome] + Pristanoyl Coenzyme A [peroxisome] + 1.5288e-07 prot_O15254 [extracellular] + 1.5288e-07 prot_Q08426 [extracellular] + 1.5288e-07 prot_P09110 [extracellular] + 1.5288e-07 prot_P51659 [extracellular] => 4,8,12-trimethyltridecanoyl-CoA [peroxisome] + H+ [peroxisome] + H2O2 [peroxisome] + NADH [peroxisome] + propanoyl-CoA [peroxisome]
   Genes: ACAA1 and ACOX3 and EHHADH and HSD17B4

865. Fatty Acid Beta Oxidation (C13Br->C11Br), Peroxisomal (No1) (FAOXC13BRC11BRxNo1)
   4,8,12-trimethyltridecanoyl-CoA [peroxisome] + CoA [peroxisome] + H2O [peroxisome] + NAD+ [peroxisome] + O2 [peroxisome] + 1.5288e-07 prot_O15254 [extracellular] + 1.5288e-07 prot_Q08426 [extracellular] + 1.5288e-07 prot_P09110 [extracellular] + 1.5288e-07 prot_P51659 [extracellular] => acetyl-CoA [peroxisome] + H+ [peroxisome] + H2O2 [peroxisome] + NADH [peroxisome] + 2,6,10-Trimethyl Undecanoyl Coenzyme A [peroxisome]
   Genes: ACAA1 and ACOX3 and EHHADH and HSD17B4

866. Fatty Acid Beta Oxidation (C11Br->C9Br), Peroxisomal (No1) (FAOXC11BRC9BRxNo1)
   CoA [peroxisome] + H+ [peroxisome] + H2O [peroxisome] + NAD+ [peroxisome] + O2 [peroxisome] + 2,6,10-Trimethyl Undecanoyl Coenzyme A [peroxisome] + 1.5288e-07 prot_O15254 [extracellular] + 1.5288e-07 prot_Q08426 [extracellular] + 1.5288e-07 prot_P09110 [extracellular] + 1.5288e-07 prot_P51659 [extracellular] => H2O2 [peroxisome] + NADH [peroxisome] + propanoyl-CoA [peroxisome] + 4,8 Dimethylnonanoyl Coenzyme A [peroxisome]
   Genes: ACAA1 and ACOX3 and EHHADH and HSD17B4

867. Fatty Acid Alpha Oxidation (2-Hydroxyphytanoyl Coenzyme A) (NADP), Peroxisomal (No1) (FAOXC15NADPxNo1)
   2-hydroxyphytanoyl-CoA [peroxisome] + H2O [peroxisome] + NADP+ [peroxisome] + 7.4873e-05 prot_P51648 [extracellular] + 7.4873e-05 prot_Q9UJ83 [extracellular] => formyl-CoA [peroxisome] + 2 H+ [peroxisome] + NADPH [peroxisome] + pristanic acid [peroxisome]
   Genes: ALDH3A2 and HACL1

868. RE3072X (reversible) (No1) (RE3072X_REVNo1)
   2(S)-pristanal [peroxisome] + formyl-CoA [peroxisome] + 2.0576e-06 prot_Q9UJ83 [extracellular] => 3(S)-2-Hydroxyphytanoyl Coenzyme A [peroxisome]
   Genes: HACL1

869. RE3072X (No1) (RE3072XNo1)
   3(S)-2-Hydroxyphytanoyl Coenzyme A [peroxisome] + 2.0576e-06 prot_Q9UJ83 [extracellular] => 2(S)-pristanal [peroxisome] + formyl-CoA [peroxisome]
   Genes: HACL1

870. Fatty Acid Alpha Oxidation (2-Hydroxyphytanoyl Coenzyme A) (NAD), Peroxisomal (No1) (FAOXC15NADxNo1)
   2-hydroxyphytanoyl-CoA [peroxisome] + H2O [peroxisome] + NAD+ [peroxisome] + 7.9365e-05 prot_P51648 [extracellular] + 7.9365e-05 prot_Q9UJ83 [extracellular] => formyl-CoA [peroxisome] + 2 H+ [peroxisome] + NADH [peroxisome] + pristanic acid [peroxisome]
   Genes: ALDH3A2 and HACL1

871. Fatty Acid Beta Oxidation (C17->C15), Mitochondrial (No1) (FAOXC17C15mNo1)
   CoA [mitochondria] + FAD [mitochondria] + H2O [mitochondria] + heptadecanoyl-CoA [mitochondria] + NAD+ [mitochondria] + 6.825e-06 prot_P49748 [extracellular] + 6.825e-06 prot_P40939 [extracellular] + 6.825e-06 prot_P55084 [extracellular] => acetyl-CoA [mitochondria] + FADH2 [mitochondria] + H+ [mitochondria] + NADH [mitochondria] + pentadecanoyl-CoA [mitochondria]
   Genes: ACADVL and HADHA and HADHB

872. Beta Oxidation of Long Chain Fatty Acid (Odd Chain) (arm) (arm_FAOXC150m)
   6 CoA + 6 FAD + 6 H2O + 6 NAD+ + pentadecanoyl-CoA => pmet_FAOXC150m  (mitochondria)
   Genes: ACADM or ACADS

873. Beta Oxidation of Long Chain Fatty Acid (Odd Chain) (No1) (FAOXC150mNo1)
   1.4468e-05 prot_P11310 [extracellular] + pmet_FAOXC150m [mitochondria] => 6 acetyl-CoA [mitochondria] + 6 FADH2 [mitochondria] + 6 H+ [mitochondria] + 6 NADH [mitochondria] + propanoyl-CoA [mitochondria]
   Genes: ACADM

874. Beta Oxidation of Long Chain Fatty Acid (Odd Chain) (No2) (FAOXC150mNo2)
   6.825e-06 prot_P16219 [extracellular] + pmet_FAOXC150m [mitochondria] => 6 acetyl-CoA [mitochondria] + 6 FADH2 [mitochondria] + 6 H+ [mitochondria] + 6 NADH [mitochondria] + propanoyl-CoA [mitochondria]
   Genes: ACADS

875. Fatty Acid Beta Oxidation (C15->C13), Mitochondrial (No1) (FAOXC15C13mNo1)
   CoA [mitochondria] + FAD [mitochondria] + H2O [mitochondria] + NAD+ [mitochondria] + pentadecanoyl-CoA [mitochondria] + 6.825e-06 prot_P49748 [extracellular] + 6.825e-06 prot_P40939 [extracellular] + 6.825e-06 prot_P55084 [extracellular] => acetyl-CoA [mitochondria] + FADH2 [mitochondria] + H+ [mitochondria] + NADH [mitochondria] + Tridecanoyl Coenzyme A [mitochondria]
   Genes: ACADVL and HADHA and HADHB

876. Fatty Acid Beta Oxidation (C13->C11), Mitochondrial (No1) (FAOXC13C11mNo1)
   CoA [mitochondria] + FAD [mitochondria] + H2O [mitochondria] + NAD+ [mitochondria] + Tridecanoyl Coenzyme A [mitochondria] + 6.825e-06 prot_P49748 [extracellular] + 6.825e-06 prot_P40939 [extracellular] + 6.825e-06 prot_P55084 [extracellular] => acetyl-CoA [mitochondria] + FADH2 [mitochondria] + H+ [mitochondria] + NADH [mitochondria] + Undecanoyl Coenzyme A [mitochondria]
   Genes: ACADVL and HADHA and HADHB

877. Fatty Acid Beta Oxidation (C11->C9), Mitochondrial (No1) (FAOXC11C9mNo1)
   CoA [mitochondria] + FAD [mitochondria] + H2O [mitochondria] + NAD+ [mitochondria] + Undecanoyl Coenzyme A [mitochondria] + 1.5288e-07 prot_P11310 [extracellular] + 1.5288e-07 prot_P30084 [extracellular] + 1.5288e-07 prot_Q16836 [extracellular] + 1.5288e-07 prot_P42765 [extracellular] => acetyl-CoA [mitochondria] + FADH2 [mitochondria] + H+ [mitochondria] + NADH [mitochondria] + Nonanoyl Coenzyme A [mitochondria]
   Genes: ACADM and ECHS1 and HADH and ACAA2

878. Fatty Acid Beta Oxidation (C9->C7), Mitochondrial (No1) (FAOXC9C7mNo1)
   CoA [mitochondria] + FAD [mitochondria] + H2O [mitochondria] + NAD+ [mitochondria] + Nonanoyl Coenzyme A [mitochondria] + 1.5288e-07 prot_P11310 [extracellular] + 1.5288e-07 prot_P30084 [extracellular] + 1.5288e-07 prot_Q16836 [extracellular] + 1.5288e-07 prot_P42765 [extracellular] => acetyl-CoA [mitochondria] + FADH2 [mitochondria] + H+ [mitochondria] + NADH [mitochondria] + Heptanoyl Coenzyme A [mitochondria]
   Genes: ACADM and ECHS1 and HADH and ACAA2

879. Fatty Acid Beta Oxidation (C7->C5), Mitochondrial (No1) (FAOXC7C5mNo1)
   CoA [mitochondria] + FAD [mitochondria] + H2O [mitochondria] + NAD+ [mitochondria] + Heptanoyl Coenzyme A [mitochondria] + 1.5288e-07 prot_P11310 [extracellular] + 1.5288e-07 prot_P30084 [extracellular] + 1.5288e-07 prot_Q16836 [extracellular] + 1.5288e-07 prot_P42765 [extracellular] => acetyl-CoA [mitochondria] + FADH2 [mitochondria] + H+ [mitochondria] + NADH [mitochondria] + Pentanoyl Coenzyme A [mitochondria]
   Genes: ACADM and ECHS1 and HADH and ACAA2

880. Fatty Acid Beta Oxidation (C5->C3), Mitochondrial (No1) (FAOXC5C3xNo1)
   CoA [mitochondria] + FAD [mitochondria] + H2O [mitochondria] + NAD+ [mitochondria] + Pentanoyl Coenzyme A [mitochondria] + 1.5288e-07 prot_P16219 [extracellular] + 1.5288e-07 prot_P30084 [extracellular] + 1.5288e-07 prot_Q16836 [extracellular] + 1.5288e-07 prot_P42765 [extracellular] => acetyl-CoA [mitochondria] + FADH2 [mitochondria] + H+ [mitochondria] + NADH [mitochondria] + propanoyl-CoA [mitochondria]
   Genes: ACADS and ECHS1 and HADH and ACAA2

881. Fatty Acid Beta Oxidation (C18:2->C16:2), Mitochondrial (No1) (FAOXC182C162mNo1)
   CoA [mitochondria] + FAD [mitochondria] + H2O [mitochondria] + linoleoyl-CoA [mitochondria] + NAD+ [mitochondria] + 6.825e-06 prot_P49748 [extracellular] + 6.825e-06 prot_P40939 [extracellular] + 6.825e-06 prot_P55084 [extracellular] => acetyl-CoA [mitochondria] + FADH2 [mitochondria] + H+ [mitochondria] + NADH [mitochondria] + 7,10-Hexadecadienoyl Coenzyme A [mitochondria]
   Genes: ACADVL and HADHA and HADHB

882. Fatty Acid Beta Oxidation (C16:2->C14:2), Mitochondrial (No1) (FAOXC162C142mNo1)
   CoA [mitochondria] + FAD [mitochondria] + H2O [mitochondria] + NAD+ [mitochondria] + 7,10-Hexadecadienoyl Coenzyme A [mitochondria] + 6.825e-06 prot_P49748 [extracellular] + 6.825e-06 prot_P40939 [extracellular] + 6.825e-06 prot_P55084 [extracellular] => acetyl-CoA [mitochondria] + FADH2 [mitochondria] + H+ [mitochondria] + NADH [mitochondria] + 5,8-Tetradecadienoyl Coenzyme A [mitochondria]
   Genes: ACADVL and HADHA and HADHB